One subsystem of Path2Models BMID000000141202, a genome-scale metabolic model of Treponema pallidum subsp. pallidum DAL-1: 13 reactions and 9 genes.
The model assigns no subsystems; reactions are grouped by the KEGG pathway of their KEGG reaction, so a group may be only a fragment of its pathway. Arrows are two-way because the pipeline did not curate directions.

1. UDP-N-acetylmuramoyl-L-alanyl-D-glutamyl-meso-2,6-diaminoheptanedioate:D-alanyl-D-alanine ligase(ADP-forming), EC 6.3.2.10, 6.3.2.15
   H(+) + UDP-N-acetylmuramoyl-L-alanyl-D-glutamyl-6-carboxy-L-lysyl-D-alanyl-D-alanine + ADP + phosphate <-> UDP-N-acetylmuramoyl-L-alanyl-D-gamma-glutamyl-meso-2,6-diaminoheptanedioate(4-) + ATP + D-alanyl-D-alanine  (intracellular)
   Genes: TPADAL_0386
   KEGG R04617

2. D-alanine:D-alanine ligase (ADP-forming), EC 6.3.2.4
   H(+) + D-alanyl-D-alanine + ADP + phosphate <-> 2 D-alanine zwitterion + ATP  (intracellular)
   Genes: TPADAL_0670
   KEGG R01150

3. UDP-N-acetylmuramoyl-L-alanyl-D-glutamyl-L-lysine:alanyl-D-alanine ligase (ADP-forming), EC 6.3.2.10
   H(+) + ADP + UDP-N-acetyl-alpha-D-muramoyl-L-alanyl-gamma-D-glutamyl-L-lysyl-D-alanyl-D-alanine + phosphate <-> ATP + D-alanyl-D-alanine + UDP-N-acetylmuramoyl-L-alanyl-D-gamma-glutamyl-L-lysine(3-)  (intracellular)
   Genes: TPADAL_0386
   KEGG R04573

4. UDP-N-acetylmuramoyl-L-alanyl-D-glutamate:(L)-meso-2,6-diaminoheptanedioate gamma-ligase (ADP-forming), EC 6.3.2.13
   H(+) + UDP-N-acetylmuramoyl-L-alanyl-D-gamma-glutamyl-meso-2,6-diaminoheptanedioate(4-) + ADP + phosphate <-> ATP + meso-2,6-diaminopimelic acid dizwitterion + UDP-N-acetylmuramoyl-L-alanyl-D-glutamate(4-)  (intracellular)
   Genes: TPADAL_0933
   KEGG R02788

5. UDP-N-acetylmuramoyl-L-alanine:D-glutamate ligase(ADP-forming), EC 6.3.2.9
   H(+) + ADP + phosphate + UDP-N-acetylmuramoyl-L-alanyl-D-glutamate(4-) <-> UDP-N-acetylmuramoyl-L-alaninate(3-) + ATP + D-glutamate  (intracellular)
   Genes: TPADAL_0903
   KEGG R02783

6. UDP-N-acetylmuramate:L-alanine ligase (ADP-forming), EC 6.3.2.8
   H(+) + UDP-N-acetylmuramoyl-L-alaninate(3-) + ADP + phosphate <-> ATP + L-alanine zwitterion + UDP-N-acetyl-alpha-D-muramate  (intracellular)
   Genes: TPADAL_0341
   KEGG R03193

7. UDP-N-acetylmuramate:NADP+ oxidoreductase, EC 1.1.1.158
   H(+) + NADH(2-) + UDP-N-acetyl-3-O-(1-carboxylatovinyl)-alpha-D-glucosamine <-> UDP-N-acetyl-alpha-D-muramate + NAD(+)  (intracellular)
   Genes: TPADAL_0090
   KEGG R03191

8. UDP-N-acetylmuramate:NADP+ oxidoreductase, EC 1.1.1.158
   H(+) + UDP-N-acetyl-3-O-(1-carboxylatovinyl)-alpha-D-glucosamine + NADPH <-> NADP(+) + UDP-N-acetyl-alpha-D-muramate  (intracellular)
   Genes: TPADAL_0090
   KEGG R03192

9. UDP-N-acetyl-D-glucosamine:N-acetyl-alpha-D-muramyl(oyl-L-Ala-gamma-D-Glu-L-Lys-D-Ala-D-Ala)-diphosphoundecaprenol 4-beta-N-acetylglucosaminlytransferase, EC 2.4.1.227
   H(+) + undecaprenyldiphosphonato-N-acetyl-(N-acetylglucosaminyl)muramoyl-L-alanyl-gamma-D-glutamyl-L-lysyl-D-alanyl-D-alanine + UDP <-> undecaprenyldiphosphonato-N-acetylmuramoyl-L-alanyl-D-gamma-glutamyl-L-lysyl-D-alanyl-D-alanine + UDP-N-acetyl-alpha-D-glucosamine(2-)  (intracellular)
   Genes: TPADAL_0523
   KEGG R05662, R06173

10. UDPMurAc(oyl-L-Ala-D-gamma-Glu-L-Lys-D-Ala-D-Ala):undecaprenyl-phosphate phospho-N-acetylmuramoyl-pentapeptide-transferase, EC 2.7.8.13
   undecaprenyldiphosphonato-N-acetylmuramoyl-L-alanyl-D-gamma-glutamyl-L-lysyl-D-alanyl-D-alanine + UMP(2-) <-> UDP-N-acetyl-alpha-D-muramoyl-L-alanyl-gamma-D-glutamyl-L-lysyl-D-alanyl-D-alanine + ditrans,octacis-undecaprenyl phosphate  (intracellular)
   Genes: TPADAL_0345
   KEGG R05629

11. UDP-N-acetylmuramoyl-L-alanyl-gamma-D-glutamyl-meso-2,6-diaminopimeloyl-D-alanyl-D-alanine:undecaprenyl-phosphate phospho-N-acetylmuramoyl-pentapeptide-transferase, EC 2.7.8.13
   UDP-N-acetylmuramoyl-L-alanyl-D-glutamyl-6-carboxy-L-lysyl-D-alanyl-D-alanine + ditrans,octacis-undecaprenyl phosphate <-> N-acetylmuramoyl-L-alanyl-D-glutamyl-meso-2,6-diaminopimelyl-D-alanyl-D-alanine-diphosphoundecaprenol + UMP(2-)  (intracellular)
   Genes: TPADAL_0345
   KEGG R05630

12. UDP-N-acetyl-D-glucosamine:undecaprenyl-diphospho-N-acetylmuramoyl-L-alanyl-gamma-D-glutamyl-meso-2,6-diaminopimeloyl-D-alanyl-D-alanine 4-beta-N-acetylglucosaminlytransferase, EC 2.4.1.227
   H(+) + N-acetylmuramoyl-L-alanyl-D-glutamyl-meso-2,6-diaminopimelyl-D-alanyl-D-alanine-diphosphoundecaprenyl-N-acetylglucosamine + UDP <-> N-acetylmuramoyl-L-alanyl-D-glutamyl-meso-2,6-diaminopimelyl-D-alanyl-D-alanine-diphosphoundecaprenol + UDP-N-acetyl-alpha-D-glucosamine(2-)  (intracellular)
   Genes: TPADAL_0523
   KEGG R05032, R06174

13. Phosphoenolpyruvate:UDP-N-acetyl-D-glucosamine 1-carboxyvinyl-transferase, EC 2.5.1.7
   UDP-N-acetyl-alpha-D-glucosamine(2-) + phosphoenolpyruvate <-> UDP-N-acetyl-3-O-(1-carboxylatovinyl)-alpha-D-glucosamine + phosphate  (intracellular)
   Genes: TPADAL_0029
   KEGG R00660

Subsystem: Peptidoglycan biosynthesis